Caprolactam degradation - Mycolicibacterium smegmatis INHR2
KEGG pathway msh00930
Organism: Mycolicibacterium smegmatis INHR2 (Prokaryotes > Bacteria > Actinomycetota > Mycolicibacterium)
Genes are placed on KEGG's reference pathway by orthology. The organism may not use every step.
Class: Metabolism > Xenobiotics biodegradation and metabolism

Reactions:
Cyclohexanone => epsilon-Caprolactone. Cyclohexanone + Oxygen + NADPH + H+ <=> epsilon-Caprolactone + NADP+ + H2O (R02231, EC 1.14.13.22). Catalysed by cyclohexanone monooxygenase: LI98_12780, LI98_27825.
epsilon-Caprolactone => 6-Hydroxyhexanoic acid. epsilon-Caprolactone + H2O <=> 6-Hydroxyhexanoic acid (R03751, EC 3.1.1.17, 3.1.1.83). Catalysed by gluconolactonase: LI98_06345; epsilon-lactone hydrolase: LI98_14990.
Adipyl-CoA => 5-Carboxy-2-pentenoyl-CoA. Adipyl-CoA + FAD <=> 5-Carboxy-2-pentenoyl-CoA + FADH2 (R06943, EC 1.3.99.-). Catalysed by acyl-CoA dehydrogenase: LI98_10985.
5-Carboxy-2-pentenoyl-CoA => (3S)-3-Hydroxyadipyl-CoA. 5-Carboxy-2-pentenoyl-CoA + H2O <=> (3S)-3-Hydroxyadipyl-CoA (R06942, EC 4.2.1.17). Catalysed by enoyl-CoA hydratase: LI98_26105, LI98_23295, LI98_15620, LI98_05205, LI98_11580; 3-hydroxyacyl-CoA dehydrogenase / enoyl-CoA hydratase / 3-hydroxybutyryl-CoA epimerase: LI98_28295.
(3S)-3-Hydroxyadipyl-CoA => 3-Oxoadipyl-CoA. (3S)-3-Hydroxyadipyl-CoA + NAD+ <=> 3-Oxoadipyl-CoA + NADH + H+ (R06941, EC 1.1.1.35). Catalysed by 3-hydroxyacyl-CoA dehydrogenase / enoyl-CoA hydratase / 3-hydroxybutyryl-CoA epimerase: LI98_28295.
Cyclohexyl isocyanide => N-Cyclohexylformamide. N-Cyclohexylformamide <=> Cyclohexyl isocyanide + H2O (R05771, EC 4.2.1.103). Catalysed by cyclohexyl-isocyanide hydratase: LI98_16755.
Cyclohexane => Cyclohexanol. Cyclohexane + Oxygen + NADH + H+ <=> Cyclohexanol + NAD+ + H2O (R06945, EC 1.14.15.3). Catalysed by alkane 1-monooxygenase: LI98_09170.
